Ps_carveme (anteakorade/fuso): Tyrosine, Tryptophan, and Phenylalanine Metabolism
Organism: an organism or community that the file does not name
11 reactions and 15 genes.
The model file names no subsystems; reactions are grouped by the subsystem or pathway that their identifiers have in BiGG, VMH, KEGG or MetaCyc, so a group may be only a fragment of its pathway.

1. 3-deoxy-D-arabino-heptulosonate 7-phosphate synthetase (DDPA), EC 2.5.1.54
   D-Erythrose 4-phosphate + H2O + Phosphoenolpyruvate -> 2-Dehydro-3-deoxy-D-arabino-heptonate 7-phosphate + Phosphate  (cytosol)
   Genes: EFM64140_1 or WP_007790852.1

2. 3-dehydroquinate synthase (DHQS), EC 4.2.3.4
   2-Dehydro-3-deoxy-D-arabino-heptonate 7-phosphate -> 3-Dehydroquinate + Phosphate  (cytosol)
   Genes: EFM64133_1 or WP_007790836.1

3. 3-dehydroquinate dehydratase, irreversible (DHQTi), EC 4.2.1.10
   3-Dehydroquinate -> 3-Dehydroshikimate + H2O  (cytosol)
   Genes: EFM63928_1 or WP_007788122.1 or WP_007791568.1

4. Shikimate dehydrogenase (SHK3Dr), EC 1.1.1.25, 1.1.1.282
   3-Dehydroshikimate + H+ + NADPH <-> NADP+ + Shikimate  (cytosol)

5. Shikimate kinase (SHKK), EC 2.7.1.71
   ATP + Shikimate -> ADP + H+ + Shikimate 5-phosphate  (cytosol)
   Genes: EFM64768_1 or WP_007789436.1

6. 3-phosphoshikimate 1-carboxyvinyltransferase (PSCVT), EC 2.5.1.19
   Phosphoenolpyruvate + Shikimate 5-phosphate <-> 5-O-(1-Carboxyvinyl)-3-phosphoshikimate + Phosphate  (cytosol)
   Genes: EFM64781_1

7. Chorismate synthase (CHORS), EC 4.2.3.5
   5-O-(1-Carboxyvinyl)-3-phosphoshikimate -> Chorismate + Phosphate  (cytosol)
   Genes: EFM64780_1

8. Chorismate mutase (CHORM), EC 5.4.99.5
   Chorismate -> Prephenate  (cytosol)
   Genes: EFM64140_1 or WP_007789438.1

9. Prephenate dehydratase (PPNDH), EC 4.2.1.51, 4.2.1.91
   H+ + Prephenate -> CO2 + H2O + Phenylpyruvate  (cytosol)
   Genes: WP_007789438.1

10. Phenylalanine transaminase (PHETA1), EC 2.6.1.1, 2.6.1.5, 2.6.1.57, 2.6.1.9
   2-Oxoglutarate + L-Phenylalanine <-> L-Glutamate + Phenylpyruvate  (cytosol)
   Genes: EFM63980_1 or EFM64871_1 or WP_007788142.1

11. Tyrosine transaminase (TYRTA), EC 2.6.1.1, 2.6.1.5, 2.6.1.57, 2.6.1.9
   2-Oxoglutarate + L-Tyrosine <-> 3-(4-Hydroxyphenyl)pyruvate + L-Glutamate  (cytosol)
   Genes: EFM63980_1 or EFM64871_1 or WP_007788142.1